Tyrosine metabolism - Psychrobacter sp. SC65A.3
KEGG pathway psye00350
Organism: Psychrobacter sp. SC65A.3 (Prokaryotes > Bacteria > other Gammaproteobacteria > Psychrobacter)
Genes are placed on KEGG's reference pathway by orthology. The organism may not use every step.
Only part of this genome's gene assignments is listed here.
Class: Metabolism > Amino acid metabolism

Reactions
  L-Tyrosine <=> 3-(4-Hydroxyphenyl)pyruvate. L-Tyrosine + 2-Oxoglutarate <=> 3-(4-Hydroxyphenyl)pyruvate + L-Glutamate (R00734, EC 2.6.1.9). Catalysed by histidinol-phosphate aminotransferase: hisC_1 (SC65A3_00323), hisC_2 (SC65A3_01360), hisC_3 (SC65A3_01778).
  3,4-Dihydroxyphenylethyleneglycol <=> 3,4-Dihydroxymandelaldehyde. 3,4-Dihydroxyphenylethyleneglycol + NAD+ <=> 3,4-Dihydroxymandelaldehyde + NADH + H+ (R04880, EC 1.1.1.1). Catalysed by S-(hydroxymethyl)glutathione dehydrogenase / alcohol dehydrogenase: frmA (SC65A3_00587).
